Bacillus subtilis subsp. subtilis str. 168 SEED model (ModelSEED/ProjectNotebooks): Valine, leucine and isoleucine degradation
Organism: Bacillus subtilis subsp. subtilis str. 168
11 reactions and 13 genes.
The model file names no subsystems; reactions are grouped by the subsystem or pathway that their identifiers have in BiGG, VMH, KEGG or MetaCyc, so a group may be only a fragment of its pathway.

reaction | equation | compartment | EC | gene rule | PMID
L-Isoleucine:2-oxoglutarate aminotransferase | 2-Oxoglutarate + L-Isoleucine <=> L-Glutamate + 3MOP | cytosol | 2.6.1.42 | (peg.3860) or (peg.240) | -
L-Leucine:2-oxoglutarate aminotransferase | 2-Oxoglutarate + L-Leucine <=> L-Glutamate + 4MOP | cytosol | 2.6.1.6 | (bkdAA and bkdAB and bkdB and lpdV) or (peg.3860) | -
L-Valine:2-oxoglutarate aminotransferase | 2-Oxoglutarate + L-Valine <=> L-Glutamate + 3-Methyl-2-oxobutanoate | cytosol | 2.6.1.6 | (bkdAA and bkdAB and bkdB and lpdV) or (peg.3860) | -
(2S,3S)-3-hydroxy-2-methylbutanoyl-CoA:NAD+ oxidoreductase | NAD + 2-methyl-3-hydroxy-butyryl-CoA <=> NADH + H+ + 2-Methylacetoacetyl-CoA | cytosol | 1.1.1.35 | peg.240 | -
Propanoyl-CoA:acetyl-CoA C-acyltransferase | Acetyl-CoA + Propionyl-CoA <=> CoA + 2-Methylacetoacetyl-CoA | cytosol | 2.3.1.16 | X21 | -
(S)-3-Hydroxy-3-methylglutaryl-CoA hydro-lyase | HMG-CoA <=> H2O + 3-Methylglutaconyl-CoA | cytosol | 4.2.1.18 | X12 | -
(R)-2-Methyl-3-oxopropanoyl-CoA 2-epimerase | (R)-2-Methyl-3-oxopropanoyl-CoA_C25H36N7O19P3S <=> (S)-2-Methyl-3-oxopropanoyl-CoA_C25H36N7O19P3S | cytosol | 5.1.99.1 | X25 | -
Propanoyl-CoA:carbon-dioxide ligase (ADP-forming) | ATP + Propionyl-CoA + H2CO3 <=> ADP + Phosphate + H+ + (S)-2-Methyl-3-oxopropanoyl-CoA_C25H36N7O19P3S | cytosol | 6.4.1.3 | X24 | -
3-Methylbutanoyl-CoA:(acceptor) 2,3-oxidoreductase | FAD + Isovaleryl-CoA => FADH2 + Dimethylacryloyl-CoA | cytosol | 1.3.99.3 | X11 | -
L-leucine:NAD+ oxidoreductase(deaminating) | H2O + NAD + L-Leucine => NADH + NH3 + H+ + 4MOP | cytosol | 1.4.1.9 | bcd | -
(R)-2-Methyl-3-oxopropanoyl-CoA CoA-carbonylmutase | (R)-2-Methyl-3-oxopropanoyl-CoA_C25H36N7O19P3S <=> Succinyl-CoA | cytosol | 5.4.99.2 | X26 | -